# Phenylalanine metabolism - Listeria monocytogenes serotype 4b LL195
KEGG pathway lmog00360
Organism: Listeria monocytogenes serotype 4b LL195 (Prokaryotes > Bacteria > Bacilli > Listeria)
Genes are placed on KEGG's reference pathway by orthology. The organism may not use every step.
Class: Metabolism > Amino acid metabolism

[Reactions]
  Phenylpyruvate <=> L-Phenylalanine. L-Phenylalanine + 2-Oxoglutarate <=> Phenylpyruvate + L-Glutamate (R00694, EC 2.6.1.1, 2.6.1.9). Catalysed by aspartate aminotransferase: BN389_19220; histidinol-phosphate aminotransferase: hisC (BN389_19500).
  D-Phenylalanine <=> Phenylpyruvate. D-Phenylalanine + 2-Oxoglutarate <=> Phenylpyruvate + D-Glutamate (R01582, EC 2.6.1.21). Catalysed by D-alanine transaminase: dat (BN389_16420).
  2-Phenylacetamide => Phenylacetic acid. 2-Phenylacetamide + H2O <=> Phenylacetic acid + Ammonia (R02540, EC 3.5.1.4). Catalysed by amidase: BN389_08770, BN389_25630.
